output_orthofinder_from_LF82 (PaulineGHG/aucomana): incomplete reductive TCA cycle
Organism: an organism or community that the file does not name
4 reactions and 9 genes.

- (S)-malate <-> H2O + fumarate in the cytosol. Fumarate hydratase class II, encoded by (UTI89_C4715) or (UTI89_C1799) or (UTI89_C1800).
- a menaquinol + fumarate <-> a menaquinone + succinate in the cytosol. Fumarate reductase, encoded by (UTI89_C4751) or (UTI89_C4753) or (UTI89_C4752) or (UTI89_C4754).
- succinate + CoA + ATP <-> succinyl-CoA + ADP + phosphate in the cytosol. Succinyl-CoA ligase [adP-forming] subunit alpha, encoded by UTI89_C0724.
- (S)-malate + NAD+ <-> oxaloacetate + NADH + H+ in the cytosol. Malate dehydrogenase, encoded by UTI89_C3667.